# Benzoate degradation - Streptococcus agalactiae 2603 (serotype V)
KEGG pathway sag00362
Organism: Streptococcus agalactiae 2603 (serotype V) (Prokaryotes > Bacteria > Bacilli > Streptococcus)
Genes are placed on KEGG's reference pathway by orthology. The organism may not use every step.
Class: Metabolism > Xenobiotics biodegradation and metabolism

Reactions
Catechol => 2-Hydroxymuconate semialdehyde. Catechol + Oxygen <=> 2-Hydroxymuconate semialdehyde (R00816, EC 1.13.11.2). Catalysed by catechol 2,3-dioxygenase: SAG2080.
2-Hydroxymuconate <=> gamma-Oxalocrotonate (R03966, EC 5.3.2.6). Catalysed by 4-oxalocrotonate tautomerase: xylM (SAG1079).
2-Carboxy-2,5-dihydro-5-oxofuran-2-acetate <=> 2-Oxo-2,3-dihydrofuran-5-acetate. 2-Carboxy-2,5-dihydro-5-oxofuran-2-acetate <=> 2-Oxo-2,3-dihydrofuran-5-acetate + CO2 (R03470, EC 4.1.1.44). Catalysed by 4-carboxymuconolactone decarboxylase: SAG0425.
Acetoacetyl-CoA => Acetyl-CoA. 2 Acetyl-CoA <=> CoA + Acetoacetyl-CoA (R00238, EC 2.3.1.9). Catalysed by acetyl-CoA C-acetyltransferase: SAG0466.
3-Sulfocatechol => 2-Hydroxymuconate. 3-Sulfocatechol + Oxygen + H2O <=> 2-Hydroxymuconate + Sulfite (R07795, EC 1.13.11.2). Catalysed by catechol 2,3-dioxygenase: SAG2080.

Compounds on the reference map, across all species
Pyruvate; Acetyl-CoA; Oxaloacetate; Acetaldehyde; Catechol; Succinyl-CoA; Phenol; 4-Hydroxybenzoate; Benzoate; 2,3-Dihydroxybenzoate; 3,4-Dihydroxybenzoate; Acetoacetyl-CoA; Benzoyl-CoA; Glutaryl-CoA; Hydroquinone; 3-Hydroxybenzoate; 2-Hydroxy-2,4-pentadienoate; 2,5-Dihydroxybenzoate; 2-Hydroxymuconate semialdehyde; 3-Oxoadipate; Crotonoyl-CoA; Pimeloyl-CoA; (S)-3-Hydroxybutanoyl-CoA; 3-Carboxy-cis,cis-muconate; 2-Carboxy-2,5-dihydro-5-oxofuran-2-acetate; Benzene; Resorcinol; 2-Maleylacetate; 3-Oxoadipyl-CoA; Glutaconyl-1-CoA; cis,cis-Muconate; 2-Hydroxymuconate; 4-Methoxybenzoate; Benzene-1,2,4-triol; 4-Hydroxybenzoyl-CoA; gamma-Oxalocrotonate; 2-Oxo-2,3-dihydrofuran-5-acetate; 4-Hydroxy-2-oxopentanoate; 2-Pyrone-4,6-dicarboxylate; 3-Hydroxy-cis,cis-muconate; cis-1,2-Dihydrobenzene-1,2-diol; 4-Carboxy-4-hydroxy-2-oxoadipate; (1E,3E)-4-Hydroxybuta-1,3-diene-1,2,4-tricarboxylate; (1E)-4-Oxobut-1-ene-1,2,4-tricarboxylate; 3-Carboxy-2-hydroxymuconate semialdehyde; 4-Carboxy-2-hydroxymuconate semialdehyde; 3-Carboxy-2,5-dihydro-5-oxofuran-2-acetate; 2-Hydroxy-2-hydropyrone-4,6-dicarboxylate; Parapyruvate; 4-Methylene-2-oxoglutarate; (1R,6S)-1,6-Dihydroxycyclohexa-2,4-diene-1-carboxylate; Cyclohexa-1,5-diene-1-carbonyl-CoA; 2-Aminobenzenesulfonate; 3-Sulfocatechol; 3-Hydroxypimeloyl-CoA; 3-Oxopimeloyl-CoA; 6-Carboxyhex-2-enoyl-CoA; 6-Hydroxycyclohex-1-ene-1-carbonyl-CoA; Cyclohexa-2,5-diene-1-carbonyl-CoA; Cyclohexa-1,4-diene-1-carbonyl-CoA; Cyclohex-1-ene-1-carbonyl-CoA; 2-Hydroxycyclohexane-1-carbonyl-CoA; 2-Oxocyclohexane-1-carbonyl-CoA; 6-Oxocyclohex-1-ene-1-carbonyl-CoA; Cyclohexane-1-carboxylate; Cyclohexane-1-carbonyl-CoA; 5-Carboxy-2-pentenoyl-CoA; (S)-5-Oxo-2,5-dihydrofuran-2-acetate; 3,4-Didehydroadipyl-CoA; 3,4-Didehydroadipyl-CoA semialdehyde; 2,3-Epoxy-2,3-dihydrobenzoyl-CoA; 2,6-Dihydroxybenzoate
